Path2Models BMID000000141065: Propanoate metabolism
Organism: Enterobacter cloacae EcWSU1
20 reactions and 30 genes.
The model assigns no subsystems; reactions are grouped by the KEGG pathway of their KEGG reaction, so a group may be only a fragment of its pathway. Arrows are two-way because the pipeline did not curate directions.

- CoA + acetoacetyl-CoA(4-) <=> 2 acetyl-CoA(4-) in the intracellular. Acetyl-CoA:acetyl-CoA C-acetyltransferase (EC 2.3.1.16, 2.3.1.9), encoded by EcWSU1_01825 or EcWSU1_03658.
- CoA + 3-oxopropanoate + NAD(+) <=> NADH(2-) + CO(2) + acetyl-CoA(4-) in the intracellular. 3-Oxopropanoate:NAD+ oxidoreductase (decarboxylating, CoA-acetylating) (EC 1.2.1.-, 1.2.1.18, 1.2.1.27), encoded by EcWSU1_03317 or MetaCyc_GHCE_3383_MONOMER.
- CO(2) + acetyl-CoA(4-) + NADPH <=> CoA + 3-oxopropanoate + NADP(+) in the intracellular. 3-Oxopropanoate:NADP+ oxidoreductase (decarboxylating, CoA-acetylating) (EC 1.2.1.-, 1.2.1.18), encoded by EcWSU1_03317.
- 3-oxopropanoate + L-glutamate <=> beta-alanine zwitterion + 2-oxoglutarate in the intracellular. beta-alanine:2-oxoglutarate aminotransferase (EC 2.6.1.19, 2.6.1.55), encoded by EcWSU1_04240 or MetaCyc_GHCE_4328_MONOMER.
- 3-oxopropanoate + L-alanine zwitterion <=> beta-alanine zwitterion + pyruvate in the intracellular. L-Alanine:3-oxopropanoate aminotransferase (EC 2.6.1.18), encoded by EcWSU1_04240.
- H(+) + malonyl-CoA(5-) + NADPH <=> CoA + 3-oxopropanoate + NADP(+) in the intracellular. 3-oxopropanoate:NADP+ oxidoreductase (CoA-malonylating) (EC 1.2.1.-, 1.2.1.18, 1.2.1.75), encoded by EcWSU1_03317.
- H(+) + malonyl-CoA(5-) + ADP + phosphate <=> acetyl-CoA(4-) + ATP + bicarbonate in the intracellular. Acetyl-CoA:carbon-dioxide ligase (ADP-forming) (EC 6.4.1.2), encoded by EcWSU1_00797 or EcWSU1_03195 or EcWSU1_04063 or EcWSU1_04064.
- CoA + NAD(+) + (S)-methylmalonate semialdehyde <=> NADH(2-) + CO(2) + propionyl-CoA(4-) in the intracellular. (S)-Methylmalonate semialdehyde:NAD+ oxidoreductase (CoA-propanoylating) (EC 1.2.1.27), encoded by EcWSU1_03317.
- H(+) + NADH(2-) + (R)-methylmalonyl-CoA(5-) <=> CoA + NAD(+) + (S)-methylmalonate semialdehyde in the intracellular. 3-Oxopropanoate:NAD+ oxidoreductase (decarboxylating, CoA-acetylating) (EC 1.2.1.18), encoded by EcWSU1_03317.
- H(+) + NADH(2-) + propanal <=> propan-1-ol + NAD(+) in the intracellular. Propane-1,3-diol:NAD+ 1-oxidoreductase (EC 1.1.1.1, 1.1.1.202), encoded by MetaCyc_GHCE_2357_MONOMER or MetaCyc_GHCE_2572_MONOMER or MetaCyc_GHCE_3876_MONOMER.
- CoA + propanoyl phosphate <=> propionyl-CoA(4-) + phosphate in the intracellular. propanoyl-CoA:phosphate propanoyltransferase (EC 2.3.1.8, 2.3.1.n10), encoded by EcWSU1_03171.
- formate + propionyl-CoA(4-) <=> CoA + 2-oxobutanoate in the intracellular. propanoyl-CoA:formate C-propanoyltransferase (EC 2.3.1.54), encoded by EcWSU1_01381 or EcWSU1_01489 or EcWSU1_03926.
- H(+) + AMP + propionyl-CoA(4-) <=> CoA + propanoyl-AMP(1-) in the intracellular. Propionyladenylate:CoA propionyltransferase (EC 6.2.1.1, 6.2.1.17), encoded by EcWSU1_00294.
- H(+) + ATP + propionate <=> diphosphate(3-) + propanoyl-AMP(1-) in the intracellular. ATP:propanoate adenylyltransferase (EC 2.8.3.1, 6.2.1.1, 6.2.1.17), encoded by EcWSU1_00294.
- H2O + acryloyl-CoA(4-) <=> 3-hydroxypropanoyl-CoA(4-) in the intracellular. 3-Hydroxypropionyl-CoA hydro-lyase (EC 4.2.1.116, 4.2.1.17), encoded by EcWSU1_02058 or EcWSU1_03213 or EcWSU1_04336.
- methylglyoxal + phosphate <=> glycerone phosphate in the intracellular. glycerone-phosphate phosphate-lyase (methylglyoxal-forming) (EC 4.2.3.3), encoded by EcWSU1_01545 or MetaCyc_GHCE_1587_MONOMER.
- ATP + propionate <=> propanoyl phosphate + ADP in the intracellular. ATP:propanoate phosphotransferase (EC 2.7.2.1, 2.7.2.15), encoded by EcWSU1_03927 or EcWSU1_03170 or MetaCyc_GHCE_4007_MONOMER.
- (2S,3R)-3-hydroxybutane-1,2,3-tricarboxylate <=> (Z)-but-2-ene-1,2,3-tricarboxylate + H2O in the intracellular. (2S,3R)-3-Hydroxybutane-1,2,3-tricarboxylate hydro-lyase (EC 4.2.1.99), encoded by EcWSU1_00735 or MetaCyc_GHCE_756_MONOMER.
- ADP + phosphate + succinyl-CoA(5-) <=> CoA + succinate(2-) + ATP in the intracellular. Succinate:CoA ligase (ADP-forming) (EC 6.2.1.4, 6.2.1.5), encoded by EcWSU1_01275 or EcWSU1_01276.
- H(+) + CoA + succinate(2-) + GTP <=> GDP(2-) + phosphate + succinyl-CoA(5-) in the intracellular. Succinate:CoA ligase (GDP-forming) (EC 6.2.1.4), encoded by EcWSU1_01275 or EcWSU1_01276.